Glyoxylate Metabolism in an organism or community that the file does not name
Subsystem of SRR9220790.asm1 (Gibbons-Lab/2021_microbiome_course_data), a genome-scale metabolic model of an organism or community that the file does not name. It holds 6 reactions and 12 genes.
The model file names no subsystems; reactions are grouped by the subsystem or pathway that their identifiers have in BiGG, VMH, KEGG or MetaCyc, so a group may be only a fragment of its pathway.

reaction | equation | compartment | EC | gene rule | PMID
4HGLSD | L 4 Hydroxyglutamate semialdehyde + H2O + NAD+ <=> L erythro 4 Hydroxyglutamate + 2 H+ + NADH | cytosol | 1.2.1.88 | k141_238_120 | -
DHGLYH: Dehydroglycine Hydratase | Dehydroglycine + H2O + H+ => Glyoxylate + Ammonium | cytosol | - | none (spontaneous) | -
GLXCL: Glyoxalate carboligase | 2 Glyoxylate + H+ => 2-Hydroxy-3-oxopropanoate + CO2 | cytosol | 4.1.1.47 | k141_153_3 or k141_228_7 | -
GLYCLTDx: Glycolate dehydrogenase (NAD) | Glyoxylate + H+ + NADH => Glycolate + NAD+ | cytosol | 1.1.1.26, 1.1.1.29, 1.1.1.79 | k141_200_17 or k141_238_111 or k141_240_62 or k141_74_27 or (k141_34_44 and k141_34_45) or (k141_34_44 and k141_34_45 and k141_34_46) | -
GLYCLTDy: Glycolate dehydrogenase (NADP) | Glyoxylate + H+ + NADPH => Glycolate + NADP+ | cytosol | 1.1.1.79 | k141_200_17 or k141_238_111 | -
GLYCK: Glycerate kinase | ATP + (R)-Glycerate => 3-Phospho-D-glycerate + ADP + H+ | cytosol | 2.7.1.31 | k141_228_1 or k141_74_26 | -

Genes: k141_238_120, k141_153_3, k141_228_7, k141_228_1, k141_74_26, k141_200_17, k141_238_111, k141_240_62, k141_74_27, k141_34_44, k141_34_45, k141_34_46